Tetrahydrobiopterin metabolism in Citrobacter amalonaticus Y19
Subsystem of AGORA 1.03 Citrobacter amalonaticus Y19, a genome-scale metabolic model of Citrobacter amalonaticus Y19. It holds 3 reactions and 3 genes.

1. 6, 7-Dihydropteridine Reductase, EC 1.5.1.34
   6,7-dihydrobiopterin + H+ + NADH → NAD+ + 5,6,7,8-tetrahydrobiopterin  (cytosol)
   Genes: g.240294.CDS.4761

2. GTP Cyclohydrolase I, EC 3.5.4.16
   GTP + H2O → 7,8-dihydroneopterin 3-triphosphate(4-) + Formate + H+  (cytosol)
   Genes: g.240294.CDS.2584 or g.240294.CDS.521

3. NADPH:6, 7-Dihydropteridine Oxidoreductase Ec:1.5.1.34
   6,7-dihydrobiopterin + H+ + NADPH → NADP+ + 5,6,7,8-tetrahydrobiopterin  (cytosol)
   Genes: g.240294.CDS.4761

Genes: g.240294.CDS.4761, g.240294.CDS.2584, g.240294.CDS.521